# Integrated stress response (ISR) signaling pathway - Streptomyces sp. RPA4-5
KEGG pathway srpa04156
Organism: Streptomyces sp. RPA4-5 (Prokaryotes > Bacteria > Actinomycetota > Streptomyces)
The steps and any description are KEGG's general ones. This genome's genes are matched to them by orthology.
Only part of this genome's gene assignments is listed here.
Class: Cellular Processes > Cell growth and death

Genes:
* dnaK (HEP86_04390): molecular chaperone DnaK [K04043]
* dnaK (HEP86_19695): molecular chaperone DnaK [K04043]
* groL (HEP86_17965): chaperonin GroEL [K04077; EC 5.6.1.7]
* groL (HEP86_24265): chaperonin GroEL [K04077; EC 5.6.1.7]
* HEP86_13650: tRNA-Ile [K14230]
* HEP86_18360: tRNA-Met [K14230]
* HEP86_21625: tRNA-Met [K14230]
* HEP86_26870: tRNA-Met [K14230]
* HEP86_26880: tRNA-Met [K14230]
* HEP86_33685: tRNA-Met [K14230]
